A KEGG organism pathway
Organism: Francisella tularensis subsp. holarctica FSC200 (Prokaryotes > Bacteria > other Gammaproteobacteria > Francisella) (part 2 of 2)
The steps and any description are KEGG's general ones. This genome's genes are matched to them by orthology.

Further reactions:
trans,trans-Farnesyl diphosphate <=> di-trans,poly-cis-Undecaprenyl diphosphate. trans,trans-Farnesyl diphosphate + 8 Isopentenyl diphosphate <=> di-trans,poly-cis-Undecaprenyl diphosphate + 8 Diphosphate (R06447, EC 2.5.1.31). Catalysed by undecaprenyl diphosphate synthase: uppS (FTS_0225).
trans,trans-Farnesyl diphosphate <=> all-trans-Octaprenyl diphosphate. trans,trans-Farnesyl diphosphate + 5 Isopentenyl diphosphate <=> all-trans-Octaprenyl diphosphate + 5 Diphosphate (R09248, EC 2.5.1.90). Catalysed by octaprenyl-diphosphate synthase: ispB (FTS_1019).
Acyl-carrier protein + Malonyl-CoA <=> Malonyl-[acyl-carrier protein]. Malonyl-CoA + Acyl-carrier protein <=> CoA + Malonyl-[acyl-carrier protein] (R01626, EC 2.3.1.39). Catalysed by [acyl-carrier-protein] S-malonyltransferase: fabD (FTS_1111).
Acetyl-CoA <=> Malonyl-CoA. ATP + Acetyl-CoA + HCO3- <=> ADP + Orthophosphate + Malonyl-CoA (R00742, EC 6.4.1.2). Catalysed by acetyl-CoA carboxylase, biotin carboxylase subunit: accC (FTS_1551); acetyl-CoA carboxylase carboxyl transferase subunit alpha: accA (FTS_0292); acetyl-CoA carboxylase carboxyl transferase subunit beta: accD (FTS_1282); acetyl-CoA carboxylase biotin carboxyl carrier protein: accB (FTS_1552).
Propanoyl-CoA + Acetyl-CoA <=> 2-Methylacetoacetyl-CoA. Propanoyl-CoA + Acetyl-CoA <=> CoA + 2-Methylacetoacetyl-CoA (R00927, EC 2.3.1.16). Catalysed by acetyl-CoA acyltransferase: fadA.
Malonyl-CoA <=> Dodecanoyl-[acyl-carrier protein]. Malonyl-CoA + Acetyl-CoA <=> Dodecanoyl-[acyl-carrier protein] (R11671). Catalysed by 3-oxoacyl-[acyl-carrier protein] reductase: fabG (FTS_1110), FTS_1219; enoyl-[acyl-carrier protein] reductase I: fabl (FTS_1414); [acyl-carrier-protein] S-malonyltransferase: fabD.
L-Aspartate <=> Oxaloacetate. L-Aspartate + 2-Oxoglutarate <=> Oxaloacetate + L-Glutamate (R00355, EC 2.6.1.1). Catalysed by aspartate aminotransferase: aspC1, aat.
Oxaloacetate <=> Phosphoenolpyruvate. ATP + Oxaloacetate <=> ADP + Phosphoenolpyruvate + CO2 (R00341, EC 4.1.1.49). Catalysed by phosphoenolpyruvate carboxykinase (ATP): pckA (FTS_1577).
Pyruvate <=> Phosphoenolpyruvate. ATP + Pyruvate <=> ADP + Phosphoenolpyruvate (R00200, EC 2.7.1.40). Catalysed by pyruvate kinase: pyk (FTS_1119).
Pyruvate <=> Acetyl-CoA. Pyruvate + CoA + NAD+ <=> Acetyl-CoA + CO2 + NADH + H+ (R00209, EC 1.2.1.104). Catalysed by pyruvate dehydrogenase E1 component: aceE (FTS_0309); dihydrolipoyl dehydrogenase: lpdA; pyruvate dehydrogenase E2 component (dihydrolipoyllysine-residue acetyltransferase): aceF (FTS_0310).
Sinapyl alcohol <=> Syringyl lignin (R03919, EC 1.11.1.21). Catalysed by catalase-peroxidase: katG (FTS_1471).
L-Tyrosine <=> 3-(4-Hydroxyphenyl)pyruvate. L-Tyrosine + 2-Oxoglutarate <=> 3-(4-Hydroxyphenyl)pyruvate + L-Glutamate (R00734, EC 2.6.1.1). Catalysed by aspartate aminotransferase: aspC1, aat.
Coniferyl alcohol <=> Guaiacyl lignin (R02596, EC 1.11.1.21). Catalysed by catalase-peroxidase: katG.
4-Coumaryl alcohol <=> p-Hydroxyphenyl lignin (R04007, EC 1.11.1.21). Catalysed by catalase-peroxidase: katG.
Dimethylallyl diphosphate <=> tRNA containing 6-isopentenyladenosine. Dimethylallyl diphosphate + tRNA adenine <=> Diphosphate + tRNA containing 6-isopentenyladenosine (R01122, EC 2.5.1.75). Catalysed by tRNA dimethylallyltransferase: miaA (FTS_0888).
Dimethylallyl diphosphate <=> 1-Hydroxy-2-methyl-2-butenyl 4-diphosphate. Dimethylallyl diphosphate + 2 Oxidized ferredoxin + H2O <=> 1-Hydroxy-2-methyl-2-butenyl 4-diphosphate + 2 Reduced ferredoxin + 2 H+ (R08210, EC 1.17.7.4). Catalysed by 4-hydroxy-3-methylbut-2-en-1-yl diphosphate reductase: ispH.
6-Amino-6-deoxyfutalosine <=> Dehypoxanthine futalosine. 6-Amino-6-deoxyfutalosine + H2O <=> Dehypoxanthine futalosine + Adenine (R10668, EC 3.2.2.30). Catalysed by adenosylhomocysteine/aminodeoxyfutalosine nucleosidase: mtn (FTS_0464).
Menaquinone <=> Menaquinol. Menaquinone + H+ + NADH <=> Menaquinol + NAD+ (R02964, EC 1.6.5.2). Catalysed by NAD(P)H dehydrogenase (quinone): wrbA (FTS_1886).
Phylloquinol <=> Phylloquinone. Phylloquinone + NADH + H+ <=> Phylloquinol + NAD+ (R03816, EC 1.6.5.2). Catalysed by NAD(P)H dehydrogenase (quinone): wrbA.
L-Histidine <=> Histamine. L-Histidine <=> Histamine + CO2 (R01167, EC 4.1.1.22). Catalysed by histidine decarboxylase: hdc (FTS_0921).
2-Oxoglutarate <=> Succinyl-CoA. 2-Oxoglutarate + CoA + NAD+ <=> Succinyl-CoA + CO2 + NADH + H+ (R08549, EC 1.2.1.105). Catalysed by 2-oxoglutarate dehydrogenase E1 component: sucA (FTS_1739); dihydrolipoyl dehydrogenase: lpdA; 2-oxoglutarate dehydrogenase E2 component (dihydrolipoamide succinyltransferase): sucB (FTS_1738).
Uroporphyrinogen I <=> Coproporphyrinogen I. Uroporphyrinogen I <=> Coproporphyrinogen I + 4 CO2 (R04972, EC 4.1.1.37). Catalysed by uroporphyrinogen decarboxylase: hemE.
Heme <=> Heme O. Heme + H2O + trans,trans-Farnesyl diphosphate <=> Heme O + Diphosphate (R07411, EC 2.5.1.141). Catalysed by heme o synthase: cyoE (FTS_0191).
3-Phospho-D-glycerate <=> 3-Phospho-D-glyceroyl phosphate. ATP + 3-Phospho-D-glycerate <=> ADP + 3-Phospho-D-glyceroyl phosphate (R01512, EC 2.7.2.3). Catalysed by phosphoglycerate kinase: pgk (FTS_1118).
3-Phospho-D-glycerate <=> 3-Phosphonooxypyruvate. 3-Phospho-D-glycerate + NAD+ <=> 3-Phosphonooxypyruvate + NADH + H+ (R01513, EC 1.1.1.95). Catalysed by D-3-phosphoglycerate dehydrogenase / 2-oxoglutarate reductase: serA (FTS_0714).
L-Serine <=> Pyruvate. L-Serine <=> Pyruvate + Ammonia (R00220, EC 4.3.1.17). Catalysed by L-serine dehydratase: sdaA (FTS_1301).
O-Phospho-L-serine <=> 3-Phosphonooxypyruvate. O-Phospho-L-serine + 2-Oxoglutarate <=> 3-Phosphonooxypyruvate + L-Glutamate (R04173, EC 2.6.1.52). Catalysed by phosphoserine aminotransferase: serC (FTS_0993).
2-(2'-Methylthio)ethylmalic acid <=> 3-(2'-Methylthio)ethylmalic acid (R08620, EC 4.2.1.170). Catalysed by 3-isopropylmalate/(R)-2-methylmalate dehydratase large subunit: leuC.
2-Oxo-5-methylthiopentanoic acid <=> Homomethionine. 2-Oxo-5-methylthiopentanoic acid + L-Amino acid <=> Homomethionine + 2-Oxo acid (R08622, EC 2.6.1.-). Catalysed by branched-chain amino acid aminotransferase: ilvE.
2-Phospho-D-glycerate <=> Phosphoenolpyruvate. 2-Phospho-D-glycerate <=> Phosphoenolpyruvate + H2O (R00658, EC 4.2.1.11). Catalysed by enolase 1/2/3: eno (FTS_1491).
2-Phospho-D-glycerate <=> 3-Phospho-D-glycerate (R01518, EC 5.4.2.12). Catalysed by 2,3-bisphosphoglycerate-independent phosphoglycerate mutase: gpmI (FTS_1457).
Ammonia <=> L-Glutamine. L-Glutamine + H2O <=> L-Glutamate + Ammonia (R00256, EC 3.5.1.2, 6.3.5.5). Catalysed by glutaminase: glsA (FTS_1849); carbamoyl-phosphate synthase large subunit: carB; carbamoyl-phosphate synthase small subunit: carA.
L-Proline <=> (S)-1-Pyrroline-5-carboxylate. L-Proline + NAD+ <=> (S)-1-Pyrroline-5-carboxylate + NADH + H+ (R01248, EC 1.5.1.2). Catalysed by pyrroline-5-carboxylate reductase: proC (FTS_0551).
L-Proline <=> (S)-1-Pyrroline-5-carboxylate. L-Proline + NADP+ <=> (S)-1-Pyrroline-5-carboxylate + NADPH + H+ (R01251, EC 1.5.1.2). Catalysed by pyrroline-5-carboxylate reductase: proC.
L-Proline <=> (S)-1-Pyrroline-5-carboxylate. L-Proline + Quinone <=> (S)-1-Pyrroline-5-carboxylate + Hydroquinone (R01253, EC 1.5.5.2). Catalysed by RHH-type transcriptional regulator, proline utilization regulon repressor / proline dehydrogenase / delta 1-pyrroline-5-carboxylate dehydrogenase: putA (FTS_0798).
ATP + Glycerol <=> ADP + sn-Glycerol 3-phosphate (R00847, EC 2.7.1.30). Catalysed by glycerol kinase: glpK (FTS_1605).
CDP-diacylglycerol <=> Phosphatidylserine. CDP-diacylglycerol + L-Serine <=> CMP + Phosphatidylserine (R01800, EC 2.7.8.8). Catalysed by CDP-diacylglycerol---serine O-phosphatidyltransferase: pssA (FTS_0327).
Phosphatidylserine <=> Phosphatidylethanolamine. Phosphatidylserine <=> Phosphatidylethanolamine + CO2 (R02055, EC 4.1.1.65). Catalysed by phosphatidylserine decarboxylase: psd (FTS_0451).
Phosphatidate <=> CDP-diacylglycerol. CTP + Phosphatidate <=> Diphosphate + CDP-diacylglycerol (R01799, EC 2.7.7.41). Catalysed by phosphatidate cytidylyltransferase: cdsA (FTS_0226).
CDP-diacylglycerol <=> Phosphatidylcholine. CDP-diacylglycerol + Choline <=> CMP + Phosphatidylcholine (R05794, EC 2.7.8.24). Catalysed by phosphatidylcholine synthase: pcs (FTS_0547).
Phosphatidate <=> 1-Acyl-sn-glycerol 3-phosphate. Phosphatidate + CoA <=> 1-Acyl-sn-glycerol 3-phosphate + Acyl-CoA (R02241, EC 2.3.1.51). Catalysed by 1-acyl-sn-glycerol-3-phosphate acyltransferase: FTS_0078, FTS_0079.
ADP <=> ATP. ATP + NDP <=> ADP + Nucleoside triphosphate (R00331, EC 2.7.4.6). Catalysed by nucleoside-diphosphate kinase: ndk (FTS_1283).
S-Adenosylmethioninamine + Putrescine <=> Spermidine. S-Adenosylmethioninamine + Putrescine <=> 5'-Methylthioadenosine + Spermidine (R01920, EC 2.5.1.16). Catalysed by spermidine synthase: speE (FTS_0501).
sn-Glycerol 3-phosphate <=> Glycerone phosphate. sn-Glycerol 3-phosphate + NAD+ <=> Glycerone phosphate + NADH + H+ (R00842, EC 1.1.1.94). Catalysed by glycerol-3-phosphate dehydrogenase (NAD(P)+): gpsA (FTS_0363).
sn-Glycerol 3-phosphate <=> Glycerone phosphate. sn-Glycerol 3-phosphate + NADP+ <=> Glycerone phosphate + NADPH + H+ (R00844, EC 1.1.1.94). Catalysed by glycerol-3-phosphate dehydrogenase (NAD(P)+): gpsA.
sn-Glycerol 3-phosphate <=> Glycerone phosphate. sn-Glycerol 3-phosphate + FAD <=> Glycerone phosphate + FADH2 (R00848, EC 1.1.5.3). Catalysed by glycerol-3-phosphate dehydrogenase: glpD (FTS_1717).
sn-Glycerol 3-phosphate <=> 1-Acyl-sn-glycerol 3-phosphate. Acyl phosphate + sn-Glycerol 3-phosphate <=> 1-Acyl-sn-glycerol 3-phosphate + Orthophosphate (R12241, EC 2.3.1.275). Catalysed by acyl phosphate:glycerol-3-phosphate acyltransferase: FTS_0829.
D-Ribulose 5-phosphate <=> D-Xylulose 5-phosphate (R01529, EC 5.1.3.1). Catalysed by ribulose-phosphate 3-epimerase: rpe (FTS_1406).
2-Polyprenyl-6-methoxyphenol <=> 2-Polyprenyl-6-methoxy-1,4-benzoquinone. 2-Polyprenyl-6-methoxyphenol + Oxygen <=> 2-Polyprenyl-6-methoxy-1,4-benzoquinone + H2O (R08773, EC 1.14.13.-). Catalysed by 2-octaprenyl-6-methoxyphenol hydroxylase: ubiH.
2-Polyprenyl-6-methoxy-1,4-benzoquinone <=> 2-Polyprenyl-3-methyl-6-methoxy-1,4-benzoquinone. 2-Polyprenyl-6-methoxy-1,4-benzoquinone + S-Adenosyl-L-methionine <=> 2-Polyprenyl-3-methyl-6-methoxy-1,4-benzoquinone + S-Adenosyl-L-homocysteine (R08774). Catalysed by demethylmenaquinone methyltransferase / 2-methoxy-6-polyprenyl-1,4-benzoquinol methylase: ubiE.
2-Polyprenyl-3-methyl-6-methoxy-1,4-benzoquinone <=> 2-Polyprenyl-3-methyl-5-hydroxy-6-methoxy-1,4-benzoquinone. 2-Polyprenyl-3-methyl-6-methoxy-1,4-benzoquinone + Reduced acceptor + Oxygen <=> 2-Polyprenyl-3-methyl-5-hydroxy-6-methoxy-1,4-benzoquinone + Acceptor + H2O (R08775, EC 1.14.13.-). Catalysed by 3-demethoxyubiquinol 3-hydroxylase: FTS_0969.
D-Fructose 1,6-bisphosphate <=> Glycerone phosphate + D-Glyceraldehyde 3-phosphate (R01068, EC 4.1.2.13). Catalysed by fructose-bisphosphate aldolase, class II: fbaA (FTS_1120).
D-Glyceraldehyde 3-phosphate <=> Glycerone phosphate (R01015, EC 5.3.1.1). Catalysed by triosephosphate isomerase (TIM): tpiA (FTS_1735).
D-Glyceraldehyde 3-phosphate <=> 3-Phospho-D-glyceroyl phosphate. D-Glyceraldehyde 3-phosphate + Orthophosphate + NAD+ <=> 3-Phospho-D-glyceroyl phosphate + NADH + H+ (R01061, EC 1.2.1.12). Catalysed by glyceraldehyde 3-phosphate dehydrogenase (phosphorylating): gapA (FTS_1117).
D-Glyceraldehyde 3-phosphate + D-Fructose 6-phosphate <=> D-Erythrose 4-phosphate + D-Xylulose 5-phosphate. D-Fructose 6-phosphate + D-Glyceraldehyde 3-phosphate <=> D-Erythrose 4-phosphate + D-Xylulose 5-phosphate (R01067, EC 2.2.1.1). Catalysed by transketolase: tktA (FTS_1116).
D-Glyceraldehyde 3-phosphate + Sedoheptulose 7-phosphate <=> D-Xylulose 5-phosphate + D-Ribose 5-phosphate. Sedoheptulose 7-phosphate + D-Glyceraldehyde 3-phosphate <=> D-Ribose 5-phosphate + D-Xylulose 5-phosphate (R01641, EC 2.2.1.1). Catalysed by transketolase: tktA.
D-Ribose 5-phosphate <=> 5-Phospho-alpha-D-ribose 1-diphosphate. ATP + D-Ribose 5-phosphate <=> AMP + 5-Phospho-alpha-D-ribose 1-diphosphate (R01049, EC 2.7.6.1). Catalysed by ribose-phosphate pyrophosphokinase: prsA (FTS_0930).
D-Ribose 5-phosphate <=> D-Ribulose 5-phosphate (R01056, EC 5.3.1.6). Catalysed by ribose 5-phosphate isomerase A: rpiA (FTS_0736).
D-Glyceraldehyde 3-phosphate + Sedoheptulose 7-phosphate <=> D-Erythrose 4-phosphate + D-Fructose 6-phosphate. Sedoheptulose 7-phosphate + D-Glyceraldehyde 3-phosphate <=> D-Erythrose 4-phosphate + D-Fructose 6-phosphate (R08575, EC 2.2.1.2). Catalysed by transaldolase: talA (FTS_1078).
D-Fructose 6-phosphate <=> D-Fructose 1,6-bisphosphate. D-Fructose 1,6-bisphosphate + H2O <=> D-Fructose 6-phosphate + Orthophosphate (R00762, EC 3.1.3.11). Catalysed by fructose-1,6-bisphosphatase II: glpX (FTS_1656).
2-Oxoadipate <=> Glutaryl-CoA. 2-Oxoadipate + CoA + NAD+ <=> Glutaryl-CoA + CO2 + NADH + H+ (R01933, EC 1.2.1.-). Catalysed by dihydrolipoyl dehydrogenase: lpdA; 2-oxoglutarate dehydrogenase E2 component (dihydrolipoamide succinyltransferase): sucB.
Indole <=> L-Tryptophan. L-Serine + Indole <=> L-Tryptophan + H2O (R00674, EC 4.2.1.20). Catalysed by tryptophan synthase alpha chain: trpA; tryptophan synthase beta chain: trpB.
S-Adenosyl-L-methionine <=> S-Adenosylmethioninamine. S-Adenosyl-L-methionine + H+ <=> S-Adenosylmethioninamine + CO2 (R00178, EC 4.1.1.50). Catalysed by S-adenosylmethionine decarboxylase: speH (FTS_0500).
Agmatine <=> N-Carbamoylputrescine. Agmatine + H2O <=> N-Carbamoylputrescine + Ammonia (R01416, EC 3.5.3.12). Catalysed by agmatine deiminase: FTS_0503.
Isocitrate <=> Oxalosuccinate. Isocitrate + NADP+ <=> Oxalosuccinate + NADPH + H+ (R01899, EC 1.1.1.42). Catalysed by isocitrate dehydrogenase: icd (FTS_0587).
Oxalosuccinate <=> 2-Oxoglutarate. Oxalosuccinate <=> 2-Oxoglutarate + CO2 (R00268, EC 1.1.1.42). Catalysed by isocitrate dehydrogenase: icd.
(S)-Malate <=> Fumarate. (S)-Malate <=> Fumarate + H2O (R01082, EC 4.2.1.2). Catalysed by fumarate hydratase, class I: fumA (FTS_0527); fumarate hydratase, class II: fumC (FTS_0213).
D-Glucose 1-phosphate <=> alpha-D-Glucose 6-phosphate (R00959, EC 5.4.2.2). Catalysed by phosphoglucomutase: pgm (FTS_0486).
alpha-D-Glucose 6-phosphate <=> beta-D-Glucose 6-phosphate (R02739, EC 5.3.1.9). Catalysed by glucose-6-phosphate isomerase: pgi (FTS_1442).
alpha-D-Glucose 6-phosphate <=> beta-D-Fructose 6-phosphate (R02740, EC 5.3.1.9). Catalysed by glucose-6-phosphate isomerase: pgi.
alpha-D-Glucose 6-phosphate <=> D-Fructose 6-phosphate (R13199, EC 5.3.1.9). Catalysed by glucose-6-phosphate isomerase: pgi.
D-Glucose 1-phosphate <=> D-Glucose 6-phosphate (R08639, EC 5.4.2.2). Catalysed by phosphoglucomutase: pgm.
D-Glucose 6-phosphate <=> D-Glucose. ATP + D-Glucose <=> ADP + D-Glucose 6-phosphate (R00299, EC 2.7.1.2). Catalysed by glucokinase: glk (FTS_0395); glucokinase: FTS_1250.
D-Glucose 6-phosphate <=> D-Fructose 6-phosphate (R00771, EC 5.3.1.9). Catalysed by glucose-6-phosphate isomerase: pgi.
1D-myo-Inositol 3-phosphate <=> myo-Inositol. 1D-myo-Inositol 3-phosphate + H2O <=> myo-Inositol + Orthophosphate (R01187, EC 3.1.3.25). Catalysed by myo-inositol-1(or 4)-monophosphatase: suhB (FTS_1103).
Starch <=> D-Glucose 1-phosphate. Starch + Orthophosphate <=> Amylose + D-Glucose 1-phosphate (R02111, EC 2.4.1.1). Catalysed by glycogen phosphorylase: glgP (FTS_0489); 4-alpha-glucanotransferase: malQ (FTS_0490); pullulanase: glgX (FTS_0484).
Succinate <=> Succinyl-CoA. ATP + Succinate + CoA <=> ADP + Orthophosphate + Succinyl-CoA (R00405, EC 6.2.1.5). Catalysed by succinyl-CoA synthetase alpha subunit: sucD (FTS_1518); succinyl-CoA synthetase beta subunit: sucC (FTS_1517).
Succinate <=> Fumarate. Quinone + Succinate <=> Hydroquinone + Fumarate (R02164, EC 1.3.5.1). Catalysed by succinate dehydrogenase flavoprotein subunit: sdhA (FTS_1741); succinate dehydrogenase iron-sulfur subunit: sdhB (FTS_1740); succinate dehydrogenase cytochrome b subunit: sdhC (FTS_1743); succinate dehydrogenase membrane anchor subunit: sdhD (FTS_1742).
Penicillin <=> Penicilloic acid. Penicillin + H2O <=> Penicilloic acid (R06363, EC 3.5.2.6). Catalysed by beta-lactamase class A: bla (FTS_0870), blaA (FTS_0937).
Fe-coproporphyrin III <=> Coproporphyrin III. Fe-coproporphyrin III + 2 H+ <=> Coproporphyrin III + Fe2+ (R11329, EC 4.99.1.9). Catalysed by protoporphyrin/coproporphyrin ferrochelatase: hemH.
Aminofructose 6-phosphate <=> Iminoerythrose 4-phosphate. Aminofructose 6-phosphate + D-Ribose 5-phosphate <=> Iminoerythrose 4-phosphate + Sedoheptulose 7-phosphate (R06590, EC 2.2.1.1). Catalysed by transketolase: tktA.
AMP <=> ADP. ATP + AMP <=> 2 ADP (R00127, EC 2.7.4.3). Catalysed by adenylate kinase: adk (FTS_0787).
IMP <=> 1-(5'-Phosphoribosyl)-5-formamido-4-imidazolecarboxamide. IMP + H2O <=> 1-(5'-Phosphoribosyl)-5-formamido-4-imidazolecarboxamide (R01127, EC 3.5.4.10). Catalysed by phosphoribosylaminoimidazolecarboxamide formyltransferase / IMP cyclohydrolase: purH (FTS_1877).
IMP <=> Xanthosine 5'-phosphate. IMP + NAD+ + H2O <=> Xanthosine 5'-phosphate + NADH + H+ (R01130, EC 1.1.1.205). Catalysed by IMP dehydrogenase: guaB (FTS_1444).
Xanthosine 5'-phosphate <=> Xanthine. Xanthosine 5'-phosphate + Diphosphate <=> Xanthine + 5-Phospho-alpha-D-ribose 1-diphosphate (R02142, EC 2.4.2.8). Catalysed by hypoxanthine phosphoribosyltransferase: hpt (FTS_1879).
Xanthosine <=> Xanthine. Xanthosine + Orthophosphate <=> Xanthine + alpha-D-Ribose 1-phosphate (R02297, EC 2.4.2.1). Catalysed by purine-nucleoside phosphorylase: deoD (FTS_1432).
L-Asparagine <=> L-Aspartate. L-Asparagine + H2O <=> L-Aspartate + Ammonia (R00485, EC 3.5.1.1). Catalysed by L-asparaginase: ansA (FTS_0845); L-asparaginase / beta-aspartyl-peptidase: ans (FTS_1392).
L-Asparagine <=> L-Aspartate. ATP + L-Aspartate + L-Glutamine + H2O <=> AMP + Diphosphate + L-Asparagine + L-Glutamate (R00578, EC 6.3.5.4). Catalysed by asparagine synthase (glutamine-hydrolysing): wbtH (FTS_0599).
5-Phosphoribosylamine <=> 5-Phospho-alpha-D-ribose 1-diphosphate. 5-Phosphoribosylamine + Diphosphate + L-Glutamate <=> L-Glutamine + 5-Phospho-alpha-D-ribose 1-diphosphate + H2O (R01072, EC 2.4.2.14). Catalysed by amidophosphoribosyltransferase: purF (FTS_1813).
L-Leucine <=> 4-Methyl-2-oxopentanoate. L-Leucine + 2-Oxoglutarate <=> 4-Methyl-2-oxopentanoate + L-Glutamate (R01090, EC 2.6.1.42). Catalysed by branched-chain amino acid aminotransferase: ilvE.
beta-D-Glucose <=> beta-D-Glucose 6-phosphate. ATP + beta-D-Glucose <=> ADP + beta-D-Glucose 6-phosphate (R01600, EC 2.7.1.2). Catalysed by glucokinase: glk; glucokinase: FTS_1250.
alpha-D-Glucose <=> alpha-D-Glucose 6-phosphate. ATP + alpha-D-Glucose <=> ADP + alpha-D-Glucose 6-phosphate (R01786, EC 2.7.1.2). Catalysed by glucokinase: glk; glucokinase: FTS_1250.
5-Phosphoribosylamine <=> 5'-Phosphoribosylglycinamide. ATP + 5-Phosphoribosylamine + Glycine <=> ADP + Orthophosphate + 5'-Phosphoribosylglycinamide (R04144, EC 6.3.4.13). Catalysed by fusion protein PurCD: purCD (FTS_0385).
5'-Phosphoribosylglycinamide <=> 5'-Phosphoribosyl-N-formylglycinamide. 10-Formyltetrahydrofolate + 5'-Phosphoribosylglycinamide <=> Tetrahydrofolate + 5'-Phosphoribosyl-N-formylglycinamide (R04325, EC 2.1.2.2). Catalysed by phosphoribosylglycinamide formyltransferase 1: purN (FTS_0386).
5'-Phosphoribosyl-N-formylglycinamide <=> 2-(Formamido)-N1-(5'-phosphoribosyl)acetamidine. ATP + 5'-Phosphoribosyl-N-formylglycinamide + L-Glutamine + H2O <=> ADP + Orthophosphate + 2-(Formamido)-N1-(5'-phosphoribosyl)acetamidine + L-Glutamate (R04463, EC 6.3.5.3). Catalysed by phosphoribosylformylglycinamidine synthase: purL (FTS_1812).
2-(Formamido)-N1-(5'-phosphoribosyl)acetamidine <=> Aminoimidazole ribotide. ATP + 2-(Formamido)-N1-(5'-phosphoribosyl)acetamidine <=> ADP + Orthophosphate + Aminoimidazole ribotide (R04208, EC 6.3.3.1). Catalysed by phosphoribosylformylglycinamidine cyclo-ligase: purM (FTS_0384).
Aminoimidazole ribotide <=> 5-Carboxyamino-1-(5-phospho-D-ribosyl)imidazole. ATP + Aminoimidazole ribotide + HCO3- <=> ADP + Orthophosphate + 5-Carboxyamino-1-(5-phospho-D-ribosyl)imidazole (R07404, EC 6.3.4.18). Catalysed by 5-(carboxyamino)imidazole ribonucleotide synthase: purK (FTS_0388).
5-Carboxyamino-1-(5-phospho-D-ribosyl)imidazole <=> 1-(5-Phospho-D-ribosyl)-5-amino-4-imidazolecarboxylate (R07405, EC 5.4.99.18). Catalysed by 5-(carboxyamino)imidazole ribonucleotide mutase: purE (FTS_0387).
1-(5-Phospho-D-ribosyl)-5-amino-4-imidazolecarboxylate <=> 1-(5'-Phosphoribosyl)-5-amino-4-(N-succinocarboxamide)-imidazole. ATP + 1-(5-Phospho-D-ribosyl)-5-amino-4-imidazolecarboxylate + L-Aspartate <=> ADP + Orthophosphate + 1-(5'-Phosphoribosyl)-5-amino-4-(N-succinocarboxamide)-imidazole (R04591, EC 6.3.2.6). Catalysed by fusion protein PurCD: purCD.
1-(5'-Phosphoribosyl)-5-amino-4-(N-succinocarboxamide)-imidazole <=> 1-(5'-Phosphoribosyl)-5-amino-4-imidazolecarboxamide. 1-(5'-Phosphoribosyl)-5-amino-4-(N-succinocarboxamide)-imidazole <=> Fumarate + 1-(5'-Phosphoribosyl)-5-amino-4-imidazolecarboxamide (R04559, EC 4.3.2.2). Catalysed by adenylosuccinate lyase: purB (FTS_1802).
1-(5'-Phosphoribosyl)-5-amino-4-imidazolecarboxamide <=> 1-(5'-Phosphoribosyl)-5-formamido-4-imidazolecarboxamide. 10-Formyltetrahydrofolate + 1-(5'-Phosphoribosyl)-5-amino-4-imidazolecarboxamide <=> Tetrahydrofolate + 1-(5'-Phosphoribosyl)-5-formamido-4-imidazolecarboxamide (R04560, EC 2.1.2.3). Catalysed by phosphoribosylaminoimidazolecarboxamide formyltransferase / IMP cyclohydrolase: purH.
5'-Phosphoribosylglycinamide <=> 5'-Phosphoribosyl-N-formylglycinamide. Formate + ATP + 5'-Phosphoribosylglycinamide <=> ADP + Orthophosphate + 5'-Phosphoribosyl-N-formylglycinamide (R06974, EC 6.3.1.21). Catalysed by phosphoribosylglycinamide formyltransferase 2: purT (FTS_0082).
2-Octaprenyl-6-methoxy-1,4-benzoquinone <=> 2-Octaprenyl-3-methyl-6-methoxy-1,4-benzoquinone. 2-Octaprenyl-6-methoxy-1,4-benzoquinone + S-Adenosyl-L-methionine <=> 2-Octaprenyl-3-methyl-6-methoxy-1,4-benzoquinone + S-Adenosyl-L-homocysteine (R04990). Catalysed by demethylmenaquinone methyltransferase / 2-methoxy-6-polyprenyl-1,4-benzoquinol methylase: ubiE.
2-Octaprenyl-3-methyl-5-hydroxy-6-methoxy-1,4-benzoquinone <=> Ubiquinone-8. 2-Octaprenyl-3-methyl-5-hydroxy-6-methoxy-1,4-benzoquinone + S-Adenosyl-L-methionine <=> Ubiquinone-8 + S-Adenosyl-L-homocysteine (R05614, EC 2.1.1.64). Catalysed by 2-polyprenyl-6-hydroxyphenyl methylase / 3-demethylubiquinone-9 3-methyltransferase: ubiG.
UDP-glucose <=> D-Glucose 1-phosphate. UTP + D-Glucose 1-phosphate <=> Diphosphate + UDP-glucose (R00289, EC 2.7.7.9). Catalysed by UTP--glucose-1-phosphate uridylyltransferase: galU (FTS_1322).
D-Fructose <=> D-Fructose 6-phosphate. ATP + D-Fructose <=> ADP + D-Fructose 6-phosphate (R00760, EC 2.7.1.4). Catalysed by fructokinase: cscK (FTS_1459).
Enzyme N6-(dihydrolipoyl)lysine + NAD+ <=> Enzyme N6-(lipoyl)lysine + NADH + H+ (R07618, EC 1.8.1.4). Catalysed by dihydrolipoyl dehydrogenase: lpdA.

Other genes on the map:
ppdK (FTS_0123): pyruvate phosphate dikinase [K01006; EC 2.7.9.1]
plsX (FTS_1113): putative glycerol-3-phosphate acyltransferase PlsX [K03621; EC 2.3.1.274]
frgA (FTS_1789): siderophore biosynthesis protein [K28702; EC 6.3.2.-]

This pathway is Biosynthesis of secondary metabolites - Francisella tularensis subsp. holarctica FSC200.
KEGG pathway fti01110

Modules complete in this genome:
Shikimate pathway, phosphoenolpyruvate + erythrose-4P => chorismate (M00022)
Tryptophan biosynthesis, chorismate => tryptophan (M00023)
Rhizoferrin biosynthesis, ornithine + citrate => rhizoferrin (M01057)
